M_barkeri_model_iMG746 (PhysiCelldFBA/dfba_sbml_models): Threonine and Lysine Metabolism
Organism: an organism or community that the file does not name
14 reactions and 14 genes.

reaction | equation | compartment | EC | gene rule | PMID
DHDPS: dihydrodipicolinate synthase | L-Aspartate-4-semialdehyde + Pyruvate ⇌ 2-3-Dihydrodipicolinate + 2 H2O | cytoplasm | - | Mbar_A1150 | -
DHDPRy: dihydrodipicolinate reductase NADPH | 2-3-Dihydrodipicolinate + H + Nicotinamide-adenine-dinucleotide-phosphate--reduced → Nicotinamide-adenine-dinucleotide-phosphate + 2-3-4-5-Tetrahydrodipicolinate | cytoplasm | 1.3.1.26 | Mbar_A1151 | -
DAPNH4T: LL-diaminopimelate aminotransferase | L-Glutamate + H2O + 2-3-4-5-Tetrahydrodipicolinate → 2-Oxoglutarate + LL-2,6-Diaminoheptanedioate | cytoplasm | - | Mbar_A2605 | -
DAPE: diaminopimelate epimerase | LL-2,6-Diaminoheptanedioate ⇌ meso-2-6-Diaminoheptanedioate | cytoplasm | 5.1.1.7 | - | -
DAPDC: diaminopimelate decarboxylase | meso-2-6-Diaminoheptanedioate + H → CO2 + L-Lysine | cytoplasm | 4.1.1.20 | Mbar_A1641 | -
LYSAM: lysine 2 3 aminomutase | L-Lysine ⇌ 3S-3-6-Diaminohexanoate | cytoplasm | 5.4.3.2 | Mbar_A0670 | -
BLAT: beta lysine acetyltransferase | 3S-3-6-Diaminohexanoate + Acetyl-CoA → Coenzyme-A + H + N-epsilon-acetyl-beta-lysine | cytoplasm | - | Mbar_A0671 | -
LYSTRS: Lysyl tRNA synthetase | ATP + L-Lysine + tRNA-Lys → AMP + L-Lysine-tRNA-Lys + Diphosphate | cytoplasm | 6.1.1.6 | Mbar_A1507 or Mbar_A1667 | -
HCITS: homocitrate synthase | Acetyl-CoA + 2-Oxoglutarate + H2O → Coenzyme-A + H + 2-Hydroxybutane-1-2-4-tricarboxylate | cytoplasm | - | Mbar_A2268 or Mbar_A2269 | -
DHDPRx: dihydrodipicolinate reductase NADH | 2-3-Dihydrodipicolinate + H + Nicotinamide-adenine-dinucleotide--reduced → Nicotinamide-adenine-dinucleotide + 2-3-4-5-Tetrahydrodipicolinate | cytoplasm | - | Mbar_A1151 | -
HSK: homoserine kinase | ATP + L-Homoserine → ADP + H + O-Phospho-L-homoserine | cytoplasm | 2.7.1.39 | - | -
THRS: threonine synthase | H2O + O-Phospho-L-homoserine → Phosphate + L-Threonine | cytoplasm | 4.2.3.1 | Mbar_A2049 or Mbar_A3541 | -
THRAr: Threonine Aldolase | L-Threonine ⇌ Acetaldehyde + Glycine | cytoplasm | - | Mbar_A2316 | -
THRTRS: Threonyl tRNA synthetase | ATP + L-Threonine + tRNA-Thr → AMP + Diphosphate + L-Threonyl-tRNA-Thr | cytoplasm | 6.1.1.3 | Mbar_A2945 | -